gapfilled_cpd02229_c0 (C-CoMP-STC/GEM-mit1002): Lysine biosynthesis
Organism: an organism or community that the file does not name
12 reactions and 10 genes.
The model file names no subsystems; reactions are grouped by the subsystem or pathway that their identifiers have in BiGG, VMH, KEGG or MetaCyc, so a group may be only a fragment of its pathway.

1. N-Succinyl-LL-2,6-diaminoheptanedioate amidohydrolase, EC 3.5.1.18
   H2O + N-Succinyl-L-2,6-diaminopimelate <=> Succinate + LL-2,6-Diaminopimelate  (cytosol)
   Genes: 1482 or 2663

2. LL-2,6-Diaminoheptanedioate 2-epimerase, EC 5.1.1.7
   LL-2,6-Diaminopimelate <=> meso-2,6-Diaminopimelate  (cytosol)
   Genes: 153

3. UDP-N-acetylmuramoyl-L-alanyl-D-glutamate:(L)-meso-2,6-diaminoheptanedioate gamma-ligase (ADP-forming), EC 6.3.2.13
   ATP + meso-2,6-Diaminopimelate + UDP-N-acetylmuramoyl-L-alanyl-D-glutamate => ADP + Phosphate + H+ + UDP-N-acetylmuramoyl-L-alanyl-D-gamma-glutamyl-meso-2-6-diaminopimelate  (cytosol)
   Genes: 2927

4. UDP-N-acetylmuramoyl-L-alanyl-D-glutamyl-meso-2,6-diaminoheptanedioate:D-alanyl-D-alanine ligase(ADP-forming), EC 6.3.2.10, 6.3.2.15
   ATP + Ala-Ala + UDP-N-acetylmuramoyl-L-alanyl-D-gamma-glutamyl-meso-2-6-diaminopimelate => ADP + Phosphate + H+ + UDP-N-acetylmuramoyl-L-alanyl-D-glutamyl-6-carboxy-L-lysyl-D-alanyl- D-alanine  (cytosol)
   Genes: 2926

5. meso-2,6-diaminoheptanedioate carboxy-lyase (L-lysine-forming), EC 4.1.1.20
   H+ + meso-2,6-Diaminopimelate => CO2 + L-Lysine  (cytosol)
   Genes: 154

6. L-aspartate-4-semialdehyde hydro-lyase [adding pyruvate and cyclizing; (2S,4S)-4-hydroxy-2,3,4,5-tetrahydrodipicolinate-forming], EC 4.3.3.7
   Pyruvate + L-Aspartate4-semialdehyde <=> H2O + H+ + (2S,4S)-4-Hydroxy-2,3,4,5-tetrahydrodipicolinate  (cytosol)
   Genes: 165 or 2122

7. 2,3,4,5-tetrahydrodipicolinate:NADP+ 4-oxidoreductase
   H2O + NADP + tetrahydrodipicolinate <=> NADPH + H+ + (2S,4S)-4-Hydroxy-2,3,4,5-tetrahydrodipicolinate  (cytosol)
   Genes: 1412

8. 2,3,4,5-tetrahydrodipicolinate:NAD+ 4-oxidoreductase, EC 1.17.1.8
   H2O + NAD + tetrahydrodipicolinate <=> NADH + H+ + (2S,4S)-4-Hydroxy-2,3,4,5-tetrahydrodipicolinate  (cytosol)
   Genes: 1412

9. rxn03012, EC 3.5.99.-
   L-2-Amino-6-oxopimelate => H2O + H+ + tetrahydrodipicolinate  (cytosol)

10. Succinyl-CoA:2,3,4,5-tetrahydropyridine-2,6-dicarboxylate N-succinyltransferase, EC 2.3.1.117
   H2O + Succinyl-CoA + tetrahydrodipicolinate => CoA + N-Succinyl-L-2-amino-6-oxopimelate  (cytosol)
   Genes: 975

11. 2,3,4,5-Tetrahydrodipicolinate:NADP+ oxidoreductase, EC 1.3.1.26
   NADP + tetrahydrodipicolinate <=> NADPH + H+ + Dihydrodipicolinate  (cytosol)
   Genes: 1412

12. L-2-Aminoadipate:2-oxoglutarate aminotransferase, EC 2.6.1.39
   2-Oxoglutarate + L-2-Aminoadipate <=> L-Glutamate + 2-Oxoadipate  (cytosol)

Genes: 153, 2927, 154, 2926, 975, 1412, 1482, 2663, 165, 2122